Glycine, serine and threonine metabolism in Moraxella catarrhalis BBH18
Subsystem of 1236608.7 (emmamglass/Bacterial_Pathogens_GENRE_Database), a genome-scale metabolic model of Moraxella catarrhalis BBH18. It holds 24 reactions and 25 genes.
The model file names no subsystems; reactions are grouped by the subsystem or pathway that their identifiers have in BiGG, VMH, KEGG or MetaCyc, so a group may be only a fragment of its pathway.
The model names genes by KEGG entries, such as mct:MCR_0259. These are probably homologs, not this organism's own genes.

- NAD + 3-Phosphoglycerate <=> NADH + H+ + 3-Phosphonooxypyruvate in the cytosol. Phosphoglycerate Dehydrogenase (EC 1.1.1.95), encoded by mct:MCR_0259.
- phosphoserine + 2-Oxoglutarate <=> L-Glutamate + 3-Phosphonooxypyruvate in the cytosol. 3Php Transaminase (EC 2.6.1.52), encoded by mct:MCR_1203.
- L-Aspartate4-semialdehyde + L-Glutamate <=> L-2,4-Diaminobutyrate + 2-Oxoglutarate in the cytosol. L-2,4-diaminobutyrate:2-oxoglutarate 4-aminotransferase (EC 2.6.1.-, 2.6.1.76), encoded by mct:MCR_0359.
- L-Glutamate + Glyoxalate <=> 2-Oxoglutarate + Glycine in the cytosol. Glycine Transaminase (EC 2.6.1.4, 2.6.1.44), encoded by melm:C7H73_00375.
- L-Serine + Tetrahydrofolate <=> H2O + Glycine + 5-10-Methylenetetrahydrofolate in the cytosol. 5,10-Methylenetetrahydrofolate:glycine hydroxymethyltransferase (EC 2.1.2.1), encoded by mct:MCR_1625.
- Glyoxalate + L-Serine <=> Glycine + Hydroxypyruvate in the cytosol. Serine--Glyoxylate Aminotransferase (EC 2.6.1.45), encoded by melm:C7H73_00375.
- Glycine + H+ + Lipoylprotein <=> CO2 + S-Aminomethyldihydrolipoylprotein in the cytosol. Glycine-Cleavage Complex (Lipoylprotein), Mitochondrial (EC 1.4.4.2), encoded by mct:MCR_1283.
- S-Aminomethyldihydrolipoylprotein + Tetrahydrofolate <=> Dihydrolipolprotein + NH3 + 5-10-Methylenetetrahydrofolate in the cytosol. S-Aminomethyldihydrolipoylprotein:(6S)-Tetrahydrofolate Aminomethyltransferase (Ammonia-Forming) (EC 2.1.2.10), encoded by pcay:FRD00_13045 or mct:MCR_1279.
- NAD + Dihydrolipolprotein <=> Lipoylprotein + NADH + H+ in the cytosol. dihydrolipoylprotein:NAD+ oxidoreductase (EC 1.8.1.4), encoded by mct:MCR_0073 or lte:JMUB4039_0651.
- Glycerate + NAD <=> Hydroxypyruvate + NADH + H+ in the cytosol. D-Glycerate Dehydrogenase (EC 1.1.1.26, 1.1.1.29, 1.1.1.81), encoded by mcat:MC25239_01463.
- Pyruvate + L-Serine <=> L-Alanine + Hydroxypyruvate in the cytosol. Serine--Pyruvate Aminotransferase (EC 2.6.1.51), encoded by melm:C7H73_00375.
- H+ + L-2,4-Diaminobutyrate => 1,3-Propanediamine + CO2 in the cytosol. L-2,4-diaminobutanoate carboxy-lyase (EC 4.1.1.86), encoded by mct:MCR_0362.
- ATP + L-Aspartate <=> ADP + 4-Phospho-L-aspartate in the cytosol. Aspartate Kinase (EC 2.7.2.4), encoded by mct:MCR_0584.
- 4-Phospho-L-aspartate + NADPH + H+ <=> NADP + Phosphate + L-Aspartate4-semialdehyde in the cytosol. Aspartate-Semialdehyde Dehydrogenase (EC 1.2.1.11), encoded by mct:MCR_1241 or kci:CKCE_0405.
- NAD + L-Homoserine <=> NADH + H+ + L-Aspartate4-semialdehyde in the cytosol. Homoserine Dehydrogenase (EC 1.1.1.3), encoded by mct:MCR_0488.
- NADP + L-Homoserine <=> NADPH + H+ + L-Aspartate4-semialdehyde in the cytosol. Homoserine Dehydrogenase (EC 1.1.1.3), encoded by mct:MCR_0488.
- ATP + L-Homoserine => ADP + H+ + O-Phospho-L-homoserine in the cytosol. ATP:L-homoserine O-phosphotransferase (EC 2.7.1.39), encoded by mct:MCR_1783.
- O-Phospho-L-homoserine + H2O => L-Threonine + Phosphate in the cytosol. O-Phospho-L-homoserine phospho-lyase (adding water) (EC 4.2.3.1, 4.2.99.2), encoded by mct:MCR_1894.
- L-Threonine => NH3 + 2-Oxobutyrate in the cytosol. L-serine dehydratase (EC 4.3.1.19), encoded by mct:MCR_0732.
- Ectoine + H2O <=> (2S)-2-acetamido-4-aminobutanoate in the cytosol. R09800 (EC 3.5.4.44), encoded by nno:NONO_c26800.
- H2O + phosphoserine => Phosphate + L-Serine in the cytosol. L-O-Phosphoserine phosphohydrolase (EC 3.1.3.3), encoded by mct:MCR_0422.
- L-Serine + CDP-diacylglycerol <=> CMP + H+ + ps_BS in the cytosol. Cdp-Diacylglycerol:L-Serine 3-Phosphatidyltransferase (EC 2.7.8.8), encoded by mct:MCR_0301.
- L-Serine => NH3 + Pyruvate in the cytosol. L-Serine Ammonia-Lyase (EC 4.2.1.13, 4.3.1.17, 4.3.1.19), encoded by mct:MCR_0732 or mct:MCR_1041.
- L-Serine + Indoleglycerol phosphate <=> H2O + L-Tryptophan + Glyceraldehyde3-phosphate in the cytosol. Tryptophan Synthase (EC 4.2.1.20), encoded by mct:MCR_1425 or mct:MCR_1426.

Genes: mct:MCR_0259, mct:MCR_0301, mct:MCR_1894, mct:MCR_0359, mct:MCR_1241, kci:CKCE_0405, mct:MCR_0732, mct:MCR_1041, mct:MCR_1625, mct:MCR_0362, mct:MCR_0584, mct:MCR_1783, pcay:FRD00_13045, mct:MCR_1279, mcat:MC25239_01463, mct:MCR_1203, melm:C7H73_00375, mct:MCR_1425, mct:MCR_1426, mct:MCR_0073, lte:JMUB4039_0651, mct:MCR_1283, nno:NONO_c26800, mct:MCR_0422, mct:MCR_0488